One subsystem of AGORA 1.03 Spirosoma linguale DSM 74, a genome-scale metabolic model of Spirosoma linguale DSM 74: 11 reactions and 17 genes.

reaction | equation | compartment | EC | gene rule | PMID
Alanine dehydrogenase (EC 1.4.1.1) | L-alanine + H2O + NAD+ <=> H+ + NADH + Ammonium + pyruvate | cytosol | - | g.1845.peg.2890 or g.1845.peg.2478 | -
Alanine Racemase | L-alanine <=> D-alanine | cytosol | 5.1.1.1 | 504472.5.peg.2412 | -
D-alanine--D-alanine ligase (EC 6.3.2.4) | 2 D-alanine + ATP => ADP + D-Alanyl-D-alanine + H+ + phosphate | cytosol | - | unknown gene | -
D-Amino acid dehydrogenase | D-alanine + FAD + H2O => FADH2 + Ammonium + pyruvate | cytosol | 1.4.99.1 | g.1845.peg.114 | -
N-Acetyl-L-Aspartate Amidohydrolase | N-acetyl-L-aspartate(2-) + H2O => acetate + L-aspartate(1-) | cytosol | 3.5.1.14, 3.5.1.15 | g.1845.peg.5433 | -
Argininosuccinate Synthase | L-aspartate(1-) + ATP + L-citrulline => AMP + N(omega)-(L-Arginino)succinate + H+ + Diphosphate | cytosol | 6.3.4.5 | 504472.5.peg.364 | -
Argininosuccinate Lyase | N(omega)-(L-Arginino)succinate <=> L-argininium(1+) + Fumarate | cytosol | 4.3.2.1 | 504472.5.peg.332 | -
Asparagine Synthase (Glutamine-Hydrolysing) | L-aspartate(1-) + ATP + L-glutamine + H2O => AMP + L-asparagine + L-glutamate(1-) + H+ + Diphosphate | cytosol | 6.3.5.4 | 504472.5.peg.522 | -
L-Asparagine Amidohydrolase / Cyanoamino Acid Metabolism / Nitrogen Metabolism Ec:3.5.1.1 Ec:3.5.1.38 | L-asparagine + H2O => L-aspartate(1-) + Ammonium | cytosol | - | 504472.5.peg.2379 | -
L-aspartase | L-aspartate(1-) => Fumarate + Ammonium | cytosol | 4.3.1.1 | 504472.5.peg.4081 or 504472.5.peg.4146 or 504472.5.peg.4834 | -
Aspartate Transaminase | 2-Oxoglutarate + L-aspartate(1-) <=> L-glutamate(1-) + Oxaloacetate | cytosol | 2.6.1.1 | 504472.5.peg.2078 or 504472.5.peg.4727 or 504472.5.peg.5284 or 504472.5.peg.6049 or 504472.5.peg.6485 | -

Genes: g.1845.peg.2890, g.1845.peg.2478, 504472.5.peg.2412, 504472.5.peg.332, 504472.5.peg.364, 504472.5.peg.522, 504472.5.peg.4081, 504472.5.peg.4146, 504472.5.peg.4834, 504472.5.peg.2078, 504472.5.peg.4727, 504472.5.peg.5284, 504472.5.peg.6049, 504472.5.peg.6485, g.1845.peg.114, g.1845.peg.5433, 504472.5.peg.2379

Subsystem: Alanine and aspartate metabolism